Bile acid metabolism in Escherichia coli 09BKT078844
Subsystem of AGORA2 Escherichia coli 09BKT078844, a genome-scale metabolic model of Escherichia coli 09BKT078844, version 2.01. It holds 6 reactions and 2 genes.

- Cholate + NAD+ ⇌ 3alpha,12alpha-Dihydroxy-7-oxo-5beta-cholanate + H+ + NADH in the cytosol. 7-alpha-hydroxysteroid dehydrogenase, no gene assigned.
- Cholate [periplasm] + NAD+ [cytosol] ⇌ 3alpha,12alpha-Dihydroxy-7-oxo-5beta-cholanate [periplasm] + H+ [cytosol] + NADH [cytosol]. 7-alpha hydroxysteroid dehydrogenase, NAD+ dependent, cholate specific, periplasmatic, no gene assigned.
- chenodeoxycholate [periplasm] + NAD+ [cytosol] ⇌ 7-Dehydrochenodeoxycholate [periplasm] + H+ [cytosol] + NADH [cytosol]. 7-alpha hydroxysteroid dehydrogenase, NAD+ dependent, chenodeoxycholate specific, periplasmatic, no gene assigned.
- Glycodeoxycholic Acid + H2O → deoxycholic acid + Glycine + H+ in the periplasm. Glycodeoxycholate hydrolysis by bile salt hydrolase (EC 3.5.1.24), periplasmatic, no gene assigned.
- 3alpha,7alpha,12alpha,24-Tetrahydroxy-5beta-cholestanoyl-CoA + NAD+ ⇌ 3alpha,7alpha,12alpha-trihydroxy-24-oxo-5beta-cholestan-26-oyl-CoA(4-) + H+ + NADH in the cytosol. rxn03289, encoded by BC27_RS10265 or BC27_RS02810.
- H2O + Taurodeoxycholic acid → deoxycholic acid + Taurine in the periplasm. Taurodeoxycholate hydrolysis by bile salt hydrolase (EC 3.5.1.24), periplasmatic, no gene assigned.